Bacterial chemotaxis - Flavobacterium psychrophilum Z2
KEGG pathway fpsz02030
Organism: Flavobacterium psychrophilum Z2 (Prokaryotes > Bacteria > Bacteroidota > Flavobacterium)
Genes are placed on KEGG's reference pathway by orthology. The organism may not use every step.
Class: Cellular Processes > Cell motility

Chemotaxis is the process by which cells sense chemical gradients in their environment and then move towards more favorable conditions. In chemotaxis, events at the receptors control autophosphorylation of the CheA histidine kinase, and the phosphohistidine is the substrate for the response regulator CheY, which catalyzes the transfer of the phosphoryl group to a conserved aspartate. The resulting CheY-P can interact with the switch mechanism in the motor. This interaction causes a change in behavior, such as in direction or speed of rotation of flagella.

[Genes]
- AMR72_00400: chemotaxis protein CheB [K03412; EC 3.1.1.61, 3.5.1.44]
- AMR72_00395: chemotaxis protein CheR [K00575; EC 2.1.1.80]
- AMR72_00745: hypothetical protein [K02557]
- AMR72_09260: cell envelope biogenesis protein OmpA [K02557]
